# Cardiolipin Biosynthesis CL(18:1(9Z)/18:1(11Z)/18:2(9Z,12Z)/18:1(11Z)) (SMP0094464, PW095485)

Organism: Rattus norvegicus
Category: Metabolic

## Summary
Cardiolipin (CL) is an important component of the inner mitochondrial membrane where it constitutes about 20% of the total lipid composition. It is essential for the optimal function of numerous enzymes that are involved in mitochondrial energy metabolism (Wikipedia). Cardiolipin biosynthesis occurs mainly in the mitochondria, but there also exists an alternative synthesis route for CDP-diacylglycerol that takes place in the endoplasmic reticulum. This second route may supplement this pathway. All membrane-localized enzymes are coloured dark green in the image. First, dihydroxyacetone phosphate (or glycerone phosphate) from glycolysis is used by the cytosolic enzyme glycerol-3-phosphate dehydrogenase [NAD(+)] to synthesize sn-glycerol 3-phosphate. Second, the mitochondrial outer membrane enzyme glycerol-3-phosphate acyltransferase esterifies an acyl-group to the sn-1 position of sn-glycerol 3-phosphate to form 1-acyl-sn-glycerol 3-phosphate (lysophosphatidic acid or LPA). Third, the enzyme 1-acyl-sn-glycerol-3-phosphate acyltransferase converts LPA into phosphatidic acid (PA or 1,2-diacyl-sn-glycerol 3-phosphate) by esterifying an acyl-group to the sn-2 position of the glycerol backbone. PA is then transferred to the inner mitochondrial membrane to continue cardiolipin synthesis. Fourth, magnesium-dependent phosphatidate cytidylyltransferase catalyzes the conversion of PA into CDP-diacylglycerol. Fifth, CDP-diacylglycerol--glycerol-3-phosphate 3-phosphatidyltransferase synthesizes phosphatidylglycerophosphate (PGP). Sixth, phosphatidylglycerophosphatase and protein-tyrosine phosphatase dephosphorylates PGP to form phosphatidylglycerol (PG). Last, cardiolipin synthase catalyzes the synthesis of cardiolipin by transferring a phosphatidyl group from a second CDP-diacylglycerol to PG. It requires a divalent metal cation cofactor.

## Reactions
1. NADH + Dihydroxyacetone phosphate + Hydrogen Ion => NAD + Glycerol 3-phosphate; catalysed by Glycerol-3-phosphate dehydrogenase [NAD(+)], cytoplasmic (Gpd1l)
2. Oleoyl-CoA + Glycerol 3-phosphate => Coenzyme A + LPA(18:1(9Z)/0:0); catalysed by Glycerol-3-phosphate acyltransferase 2, mitochondrial (Gpat2)
3. LPA(18:1(9Z)/0:0) + cis-Vaccenoyl-CoA => Coenzyme A + PA(18:1(9Z)/18:1(11Z)); catalysed by 1-acylglycerol-3-phosphate O-acyltransferase 1
4. Transport: PA(18:1(9Z)/18:1(11Z)) [Mitochondrial Outer Membrane] => PA(18:1(9Z)/18:1(11Z)) [Mitochondrial Inner Membrane]
5. Cytidine triphosphate + PA(18:1(9Z)/18:1(11Z)) => CDP-DG(18:1(9Z)/18:1(11Z)) + Pyrophosphate; catalysed by Phosphatidate cytidylyltransferase (Cds2); EC 2.7.7.41
6. CDP-DG(18:1(9Z)/18:1(11Z)) + Glycerol 3-phosphate => Cytidine monophosphate + PGP(18:1(9Z)/18:1(11Z)); catalysed by CDP-diacylglycerol--glycerol-3-phosphate 3-phosphatidyltransferase (Pgs1); EC 2.7.8.5
7. Water + PGP(18:1(9Z)/18:1(11Z)) => PG(18:1(9Z)/18:1(11Z)) + Phosphate; catalysed by Phosphatidylglycerophosphatase and protein-tyrosine phosphatase 1 (Ptpmt1)
8. CDP-DG(18:2(9Z,12Z)/18:1(11Z)) + PG(18:1(9Z)/18:1(11Z)) => Cytidine monophosphate + CL(18:1(9Z)/18:1(11Z)/18:2(9Z,12Z)/18:1(11Z)); catalysed by Cardiolipin synthase (CMP-forming) (Crls1)

## Linked pathways
Glycolysis via Dihydroxyacetone phosphate

## Proteins
Phosphatidate cytidylyltransferase (Cds2, G3V8W2); Phosphatidylglycerophosphatase and protein-tyrosine phosphatase 1 (Ptpmt1, G3V7B6); CDP-diacylglycerol--glycerol-3-phosphate 3-phosphatidyltransferase (Pgs1, D4A5W8); Cardiolipin synthase (CMP-forming) (Crls1, Q5U2V5); Glycerol-3-phosphate dehydrogenase [NAD(+)] (Gpd1l, D3ZAP9); Glycerol-3-phosphate acyltransferase 2, mitochondrial (Gpat2, D3ZI76); 1-acylglycerol-3-phosphate O-acyltransferase 1

## Metabolites
CDP-DG(18:1(9Z)/18:1(11Z)); CDP-DG(18:2(9Z,12Z)/18:1(11Z)); CL(18:1(9Z)/18:1(11Z)/18:2(9Z,12Z)/18:1(11Z)); Coenzyme A; Cytidine monophosphate; Cytidine triphosphate; Dihydroxyacetone phosphate; Glycerol 3-phosphate; Hydrogen Ion; LPA(18:1(9Z)/0:0); NAD; NADH; Oleoyl-CoA; PA(18:1(9Z)/18:1(11Z)); PG(18:1(9Z)/18:1(11Z)); PGP(18:1(9Z)/18:1(11Z)); Phosphate; Pyrophosphate; Water; cis-Vaccenoyl-CoA